A KEGG organism pathway
Organism: Streptococcus infantarius subsp. infantarius (Prokaryotes > Bacteria > Bacilli > Streptococcus)
Derived from the reference map by orthology, which does not show that the pathway is active here.

Reaction sequence 1
(1) D-Fructose 6-phosphate => D-Glucosamine 6-phosphate. L-Glutamine + D-Fructose 6-phosphate <=> L-Glutamate + D-Glucosamine 6-phosphate (R00768, EC 2.6.1.16). Catalysed by glutamine---fructose-6-phosphate transaminase (isomerizing): glmS (Sinf_0808).
(2) D-Glucosamine 6-phosphate => alpha-D-Glucosamine 1-phosphate. alpha-D-Glucosamine 1-phosphate <=> D-Glucosamine 6-phosphate (R02060, EC 5.4.2.10). Catalysed by phosphoglucosamine mutase: glmM (Sinf_1261).
(3) alpha-D-Glucosamine 1-phosphate => N-Acetyl-alpha-D-glucosamine 1-phosphate. Acetyl-CoA + alpha-D-Glucosamine 1-phosphate <=> CoA + N-Acetyl-alpha-D-glucosamine 1-phosphate (R05332, EC 2.3.1.157). Catalysed by bifunctional UDP-N-acetylglucosamine pyrophosphorylase / glucosamine-1-phosphate N-acetyltransferase: gcaD (Sinf_1462).
(4) N-Acetyl-alpha-D-glucosamine 1-phosphate => UDP-N-acetyl-alpha-D-glucosamine. UTP + N-Acetyl-alpha-D-glucosamine 1-phosphate <=> Diphosphate + UDP-N-acetyl-alpha-D-glucosamine (R00416, EC 2.7.7.23). Catalysed by bifunctional UDP-N-acetylglucosamine pyrophosphorylase / glucosamine-1-phosphate N-acetyltransferase: gcaD.
(5) UDP-N-acetyl-alpha-D-glucosamine => UDP-N-acetyl-3-(1-carboxyvinyl)-D-glucosamine. Phosphoenolpyruvate + UDP-N-acetyl-alpha-D-glucosamine <=> UDP-N-acetyl-3-(1-carboxyvinyl)-D-glucosamine + Orthophosphate (R00660, EC 2.5.1.7). Catalysed by UDP-N-acetylglucosamine 1-carboxyvinyltransferase: murAB (Sinf_0601), murAA (Sinf_0620).
(6) UDP-N-acetyl-3-(1-carboxyvinyl)-D-glucosamine => UDP-N-acetylmuramate. UDP-N-acetylmuramate + NAD+ <=> UDP-N-acetyl-3-(1-carboxyvinyl)-D-glucosamine + NADH + H+ (R03191, EC 1.3.1.98). Catalysed by UDP-N-acetylmuramate dehydrogenase: murB (Sinf_1062). Alternatively: UDP-N-acetylmuramate + NADP+ <=> UDP-N-acetyl-3-(1-carboxyvinyl)-D-glucosamine + NADPH + H+ (R03192, EC 1.3.1.98). Catalysed by UDP-N-acetylmuramate dehydrogenase: murB.

Reaction sequence 2
(1) D-Glucose 1-phosphate => dTDP-glucose. dTTP + D-Glucose 1-phosphate <=> Diphosphate + dTDP-glucose (R02328, EC 2.7.7.24). Catalysed by glucose-1-phosphate thymidylyltransferase: rmlA (Sinf_0646).
(2) dTDP-glucose => dTDP-4-oxo-6-deoxy-D-glucose. dTDP-glucose <=> dTDP-4-oxo-6-deoxy-D-glucose + H2O (R06513, EC 4.2.1.46). Catalysed by dTDP-glucose 4,6-dehydratase: rmlB (Sinf_0648).
(3) dTDP-4-oxo-6-deoxy-D-glucose <=> dTDP-4-dehydro-beta-L-rhamnose (R06514, EC 5.1.3.13). Catalysed by dTDP-4-dehydrorhamnose 3,5-epimerase: rmlC (Sinf_0647).
(4) dTDP-4-dehydro-beta-L-rhamnose => dTDP-L-rhamnose. dTDP-L-rhamnose + NADP+ <=> dTDP-4-dehydro-beta-L-rhamnose + NADPH + H+ (R02777, EC 1.1.1.133). Catalysed by dTDP-4-dehydrorhamnose reductase: rfbD (Sinf_0731).

Reaction sequence 3
(1) alpha-D-Glucose => alpha-D-Glucose 6-phosphate. ATP + alpha-D-Glucose <=> ADP + alpha-D-Glucose 6-phosphate (R01786, EC 2.7.1.2). Catalysed by glucokinase: glcK (Sinf_0470).
(2) alpha-D-Glucose 6-phosphate => D-Glucose 1-phosphate. D-Glucose 1-phosphate <=> alpha-D-Glucose 6-phosphate (R00959, EC 5.4.2.2). Catalysed by phosphoglucomutase: pgm (Sinf_0963).
(3) D-Glucose 1-phosphate => UDP-glucose. UTP + D-Glucose 1-phosphate <=> Diphosphate + UDP-glucose (R00289, EC 2.7.7.9). Catalysed by UTP--glucose-1-phosphate uridylyltransferase: galU (Sinf_1835).

Reaction sequence 4
(1) alpha-D-Galactose => alpha-D-Galactose 1-phosphate. ATP + alpha-D-Galactose <=> ADP + alpha-D-Galactose 1-phosphate (R01092, EC 2.7.1.6). Catalysed by galactokinase: galK (Sinf_0206).
(2) alpha-D-Galactose 1-phosphate => UDP-alpha-D-galactose. UDP-glucose + alpha-D-Galactose 1-phosphate <=> D-Glucose 1-phosphate + UDP-alpha-D-galactose (R00955, EC 2.7.7.12). Catalysed by UDPglucose--hexose-1-phosphate uridylyltransferase: galT (Sinf_0207).

Reaction sequence 5
(1) UDP-glucose <=> UDP-alpha-D-galactose (R00291, EC 5.1.3.2). Catalysed by UDP-glucose 4-epimerase: galE2 (Sinf_0208), galE1 (Sinf_0938).
(2) UDP-alpha-D-galactose <=> UDP-alpha-D-galactofuranose (R00505, EC 5.4.99.9). Catalysed by UDP-galactopyranose mutase: Sinf_0727.

Further reactions
* D-Fructose 6-phosphate <=> D-Mannose 6-phosphate. D-Mannose 6-phosphate <=> D-Fructose 6-phosphate (R00772, EC 5.3.1.8). Catalysed by mannose-6-phosphate isomerase: manA (Sinf_0171).
* alpha-D-Glucose 6-phosphate <=> D-Fructose 6-phosphate (R13199, EC 5.3.1.9). Catalysed by glucose-6-phosphate isomerase: pgi (Sinf_1842).
* UDP-L-arabinose <=> UDP-L-arabinofuranose (R09009, EC 5.4.99.9). Catalysed by UDP-galactopyranose mutase: Sinf_0727.
* D-Fructose => D-Fructose 6-phosphate. ATP + D-Fructose <=> ADP + D-Fructose 6-phosphate (R00760, EC 2.7.1.4). Catalysed by fructokinase: scrK (Sinf_1617).

The pathway described above: Biosynthesis of nucleotide sugars - Streptococcus infantarius subsp. infantarius
KEGG pathway sif01250
Class: Pathway map

Modules complete in this genome
* UDP-Glc biosynthesis, Glc => UDP-Glc (M00549)
* UDP-Gal biosynthesis, Gal => UDP-Gal (M00554)
* dTDP-L-Rha biosynthesis, Glc-1P => dTDP-L-Rha (M00793)
* UDP-GlcNAc biosynthesis, prokaryotes, Fru-6P => UDP-GlcNAc (M00909)
* UDP-MurNAc biosynthesis, Fru-6P => UDP-MurNAc (M00995)
* UDP-Galf biosynthesis, UDP-Glc => UDP-Galf (M01004)
